Lysine degradation - Ochrobactrum sp. BTU1
KEGG pathway occ00310
Organism: Ochrobactrum sp. BTU1 (Prokaryotes > Bacteria > Alphaproteobacteria > Ochrobactrum)
Genes are placed on KEGG's reference pathway by orthology. The organism may not use every step.
Only part of this genome's gene assignments is listed here.
Class: Metabolism > Amino acid metabolism

Reactions:
- 5-Oxopentanoate <=> Glutarate. 5-Oxopentanoate + NAD+ + H2O <=> Glutarate + NADH + H+ (R02401, EC 1.2.1.20). Catalysed by succinate-semialdehyde dehydrogenase / glutarate-semialdehyde dehydrogenase: KMS41_25040.
- Glutarate => Glutaryl-CoA. Glutarate + Succinyl-CoA <=> Glutaryl-CoA + Succinate (R13035, EC 2.8.3.-). Catalysed by glutaryl-CoA transferase: KMS41_05370.
- Acetoacetyl-CoA => Acetyl-CoA. 2 Acetyl-CoA <=> CoA + Acetoacetyl-CoA (R00238, EC 2.3.1.9). Catalysed by acetyl-CoA C-acetyltransferase: KMS41_08280, bktB (KMS41_22840).
- D-Lysine <=> 6-Amino-2-oxohexanoate (R13034). Catalysed by D-lysine oxidase: KMS41_13725.
- Delta1-Piperideine-2-carboxylate => L-Pipecolate. L-Pipecolate + NADP+ <=> Delta1-Piperideine-2-carboxylate + NADPH + H+ (R02203, EC 1.5.1.21). Catalysed by delta1-piperideine-2-carboxylate reductase: KMS41_17060.
- L-2-Aminoadipate 6-semialdehyde <=> L-2-Aminoadipate (R13037). Catalysed by L-aminoadipate-semialdehyde dehydrogenase: KMS41_08045.
- [Dihydrolipoyllysine-residue succinyltransferase] S-glutaryldihydrolipoyllysine => Glutaryl-CoA. Glutaryl-CoA + Enzyme N6-(dihydrolipoyl)lysine <=> CoA + [Dihydrolipoyllysine-residue succinyltransferase] S-glutaryldihydrolipoyllysine (R02571, EC 2.3.1.61). Catalysed by 2-oxoglutarate dehydrogenase E2 component (dihydrolipoamide succinyltransferase): odhB (KMS41_10400).
- Enzyme N6-(dihydrolipoyl)lysine => Enzyme N6-(lipoyl)lysine. Enzyme N6-(dihydrolipoyl)lysine + NAD+ <=> Enzyme N6-(lipoyl)lysine + NADH + H+ (R07618, EC 1.8.1.4). Catalysed by dihydrolipoyl dehydrogenase: lpdA (KMS41_05625), lpdA (KMS41_10380), lpdA (KMS41_14820).
- D-Lysine <=> 6-Amino-2-oxohexanoate. D-Lysine + 2-Oxo acid <=> 6-Amino-2-oxohexanoate + D-Amino acid (R02851, EC 2.6.1.21). Catalysed by D-alanine transaminase: KMS41_08195, KMS41_21750.
